A KEGG organism pathway
Organism: Streptomyces sp. CA-256286 (Prokaryotes > Bacteria > Actinomycetota > Streptomyces)
Genes are placed on KEGG's reference pathway by orthology. The organism may not use every step.
Only part of this genome's gene assignments is listed here.

## Reactions
* 1-Deoxy-D-xylulose 5-phosphate + Iminoglycine + Thiocarboxy-[sulfur-carrier protein] => 2-[(2R,5Z)-2-Carboxy-4-methylthiazol-5(2H)-ylidene]ethyl phosphate. 1-Deoxy-D-xylulose 5-phosphate + Iminoglycine + Thiocarboxy-[sulfur-carrier protein] <=> 2-[(2R,5Z)-2-Carboxy-4-methylthiazol-5(2H)-ylidene]ethyl phosphate + Sulfur-carrier protein + 2 H2O (R10247, EC 2.8.1.10). Catalysed by thiazole synthase: JHY03_15910.
* Glycine => Iminoglycine. Glycine + Oxygen <=> Iminoglycine + Hydrogen peroxide (R07463, EC 1.4.3.19). Catalysed by glycine oxidase: thiO (JHY03_15890).
* Thiamin monophosphate => Thiamine. Thiamin monophosphate + H2O <=> Thiamine + Orthophosphate (R02135, EC 3.1.3.100). Catalysed by ribosome biogenesis GTPase / thiamine phosphate phosphatase: rsgA_1 (JHY03_48480), rsgA_2 (JHY03_57850).
* Thiamin diphosphate => Thiamin monophosphate. Thiamin diphosphate + H2O <=> Thiamin monophosphate + Orthophosphate (R00615, EC 3.6.1.-). Catalysed by ribosome biogenesis GTPase / thiamine phosphate phosphatase: rsgA_1, rsgA_2.

The pathway described above: Thiamine metabolism - Streptomyces sp. CA-256286
KEGG pathway stcz00730
Class: Metabolism > Metabolism of cofactors and vitamins
